Organism: Bos taurus
Category: Metabolite Pathway / Metabolic
Propagated by homology from SMP0016067

Description
A triglyceride (TG, triacylglycerol, TAG, or triacylglyceride) is an ester derived from glycerol and three fatty acids. Triglycerides are the main constituents of body fat in humans and other animals, as well as vegetable fat. They are also present in the blood to enable the bidirectional transference of adipose fat and blood glucose from the liver, and are a major component of human skin oils. (Wikipedia) De novo biosynthesis of triglycerides is also known as the phosphatidic acid pathway, and it is mainly associated with the liver and adipose tissue. All membrane-localized enzymes are coloured dark green in the image. First, dihydroxyacetone phosphate (or glycerone phosphate) from glycolysis is used by the cytosolic enzyme glycerol-3-phosphate dehydrogenase [NAD(+)] to synthesize sn-glycerol 3-phosphate. Second, the mitochondrial outer membrane enzyme glycerol-3-phosphate acyltransferase esterifies an acyl-group to the sn-1 position of sn-glycerol 3-phosphate to form 1-acyl-sn-glycerol 3-phosphate (lysophosphatidic acid or LPA). The next three steps are localized to the endoplasmic reticulum membrane. The enzyme 1-acyl-sn-glycerol-3-phosphate acyltransferase converts LPA into phosphatidic acid (1,2-diacyl-sn-glycerol 3-phosphate) by esterifying an acyl-group to the sn-2 position of the glycerol backbone. Next, magnesium-dependent phosphatidate phosphatase catalyzes the conversion of phosphatidic acid into diacylglycerol. Last, the enzyme diacylglycerol O-acyltransferase synthesizes triacylglycerol from diacylglycerol and a fatty acyl-CoA.

Proteins
Glycerol-3-phosphate dehydrogenase [NAD(+)], cytoplasmic (GPD1, Q5EA88)

Metabolites
Clupanodonoyl-CoA; Coenzyme A; DG(18:1(9Z)/16:0/0:0); Dihydroxyacetone phosphate; Glycerol 3-phosphate; Hydrogen Ion; LysoPA(18:1(9Z)/0:0); NAD; NADH; Oleoyl-CoA; PA(18:1(9Z)/16:0); Phosphate; TG(18:1(9Z)/16:0/22:5(7Z,10Z,13Z,16Z,19Z))[iso6]; Water

Reactions among these elements
1. PA(18:1(9Z)/16:0) + Water => DG(18:1(9Z)/16:0/0:0) + Phosphate; catalysed by Phosphatidate phosphatase
2. DG(18:1(9Z)/16:0/0:0) + Clupanodonoyl-CoA => TG(18:1(9Z)/16:0/22:5(7Z,10Z,13Z,16Z,19Z))[iso6] + Coenzyme A; catalysed by Diacylglycerol O-acyltransferase
3. Dihydroxyacetone phosphate + NADH => Glycerol 3-phosphate + NAD; catalysed by Glycerol-3-phosphate dehydrogenase [NAD(+)], cytoplasmic (GPD1)
4. Oleoyl-CoA + Glycerol 3-phosphate => Coenzyme A + LysoPA(18:1(9Z)/0:0); catalysed by Glycerol-3-phosphate acyltransferase (GNPAT), glycerol-3-phosphate acyltransferase

References
PMID 16305752, PMID 16276094, PMID 11860120, PMID 19393038, PMID 11827942, PMID 12077321

Pathway: De Novo Triacylglycerol Biosynthesis TG(18:1(9Z)/16:0/22:5(7Z,10Z,13Z,16Z,19Z)) (SMP0150979)